1386968.3 (emmamglass/Bacterial_Pathogens_GENRE_Database): genome-scale metabolic model of Francisella tularensis subsp. novicida PA10-7858
File 1386968.3.sbml in the GitHub repository emmamglass/Bacterial_Pathogens_GENRE_Database.

The model has 1128 reactions, 1234 metabolites and 754 genes. Metabolites by compartment: cytosol 1197, extracellular 37.
The model file names no subsystems; reactions are grouped by the subsystem or pathway that their identifiers have in BiGG, VMH, KEGG or MetaCyc, so a group may be only a fragment of its pathway.

Subsystems (reactions, genes):
- Reactions with no subsystem: 132, 123
- Purine metabolism: 73, 79
- Pyrimidine metabolism: 63, 66
- Fatty acid biosynthesis: 46, 21
- Exchange and demand reactions: 38, 0
- Transport: 31, 0
- Porphyrin and chlorophyll metabolism: 28, 26
- Glycolysis / Gluconeogenesis: 25, 32
- Ubiquinone and other terpenoid-quinone biosynthesis: 24, 22
- Metabolism of xenobiotics by cytochrome P450: 24, 6
- Glycine, serine and threonine metabolism: 23, 25
- Aminoacyl-tRNA biosynthesis: 20, 30
- Arginine and proline metabolism: 20, 21
- Alanine, aspartate and glutamate metabolism: 19, 31
- Phenylalanine, tyrosine and tryptophan biosynthesis: 19, 24
- Fatty acid elongation: 19, 3
- Valine, leucine and isoleucine biosynthesis: 17, 9
- Nicotinate and nicotinamide metabolism: 17, 17
- Glycerophospholipid metabolism: 15, 17
- Amino sugar and nucleotide sugar metabolism: 15, 20
- Cysteine and methionine metabolism: 15, 14
- Valine, leucine and isoleucine degradation: 15, 7
- Folate biosynthesis: 15, 10
- Lipopolysaccharide biosynthesis: 14, 17
- Pentose phosphate pathway: 14, 15
- Pantothenate and CoA biosynthesis: 12, 11
- One carbon pool by folate: 12, 11
- Citrate cycle (TCA cycle): 12, 14
- Vitamin B6 metabolism: 11, 9
- Terpenoid backbone biosynthesis: 11, 10
- Glutathione metabolism: 10, 10
- Riboflavin metabolism: 10, 10
- Starch and sucrose metabolism: 10, 11
- Fructose and mannose metabolism: 9, 10
- Drug metabolism - other enzymes: 9, 8
- Phenylalanine metabolism: 9, 14
- Fatty Acid Degradation: 9, 8
- Pyruvate metabolism: 9, 12
- Methane metabolism: 9, 8
- Chlorocyclohexane and chlorobenzene degradation: 9, 3
- Lysine biosynthesis: 8, 14
- Glycerolipid metabolism: 8, 11
- Chloroalkane and chloroalkene degradation: 8, 8
- Glucosinolate biosynthesis: 7, 2
- Tryptophan metabolism: 7, 9
- Biotin metabolism: 7, 9
- Galactose metabolism: 7, 9
- Peptidoglycan biosynthesis: 7, 10
- Propanoate metabolism: 6, 6
- Lysine degradation: 6, 5
- Selenocompound metabolism: 6, 20
- Taurine and hypotaurine metabolism: 5, 5
- Glyoxylate and dicarboxylate metabolism: 5, 15
- Thiamine metabolism: 5, 5
- Streptomycin biosynthesis: 5, 10
- Histidine metabolism: 5, 5
- Limonene and pinene degradation: 5, 3
- Primary bile acid biosynthesis: 4, 4
- Drug metabolism - cytochrome P450: 4, 5
- Benzoate degradation: 4, 4
- Butanoate metabolism: 4, 1
- beta-Alanine metabolism: 4, 6
- Aminobenzoate degradation: 4, 4
- Tyrosine metabolism: 4, 5
- D-Glutamine and D-glutamate metabolism: 4, 5
- Inositol phosphate metabolism: 4, 2
- Nitrotoluene degradation: 4, 2
- Carotenoid biosynthesis: 4, 2
- Sphingolipid metabolism: 4, 3
- Lipoic acid metabolism: 4, 2
- Steroid biosynthesis: 4, 1
- Ether lipid metabolism: 3, 4
- fatty acid beta-oxidation II (peroxisome): 3, 1
- Ascorbate and aldarate metabolism: 3, 4
- Pentose and glucuronate interconversions: 3, 4
- alpha-Linolenic acid metabolism: 3, 1
- D-Alanine metabolism: 2, 5
- Penicillin and cephalosporin biosynthesis: 2, 3
- Nitrogen metabolism: 2, 7
- Retinol metabolism: 2, 3
- Caprolactam degradation: 2, 3
- Synthesis and degradation of ketone bodies: 2, 2
- molybdenum cofactor biosynthesis: 2, 4
- Carbon fixation in photosynthetic organisms: 2, 2
- Naphthalene degradation: 2, 2
- Fluorobenzoate degradation: 2, 2
- Toluene degradation: 2, 2
- Geraniol degradation: 2, 1
- Arachidonic acid metabolism: 2, 1
- yersiniabactin biosynthesis: 2, 0
- pyruvate fermentation to acetate and lactate I: 1, 4
- superpathway of cytosolic glycolysis (plants), pyruvate dehydrogenase and TCA cycle: 1, 4
- cyanate degradation: 1, 3
- Butirosin and neomycin biosynthesis: 1, 1
- Styrene degradation: 1, 2
- C5-Branched dibasic acid metabolism: 1, 2
- dTDP-3-acetamido-alpha-D-fucose biosynthesis: 1, 1
- unsaturated, even numbered fatty acid beta-oxidation: 1, 1
- Insect hormone biosynthesis: 1, 2
- Kdo transfer to lipid IVA III (Chlamydia): 1, 1
- Biosynthesis of unsaturated fatty acids: 1, 8
- Phenylpropanoid biosynthesis: 1, 2
- Zeatin biosynthesis: 1, 1
- Cyanoamino acid metabolism: 1, 1
- Ethylbenzene degradation: 1, 1
- Polyketide sugar unit biosynthesis: 1, 1
- Biosynthesis of ansamycins: 1, 1
- sulfide oxidation III (persulfide dioxygenase): 1, 1
- Steroid hormone biosynthesis: 1, 1
- Glycosphingolipid biosynthesis - ganglio series: 1, 1
- superpathway of (Kdo)2-lipid A biosynthesis: 1, 1
- beta-alanine biosynthesis II: 1, 1
- Sulfur metabolism: 1, 1
- oleate biosynthesis III (cyanobacteria): 1, 0
- lovastatin biosynthesis: 1, 0
- superpathway of coenzyme A biosynthesis III (mammals): 1, 0
- holomycin biosynthesis: 1, 0
- L-methionine biosynthesis IV (archaea): 1, 0
- 1,3-propanediol biosynthesis (engineered): 1, 0
- nitrogen fixation I (ferredoxin): 1, 0

Biomass reaction Biomass Reaction: 0.4 Protein biosynthesis + 0.15 RNA transcription + 0.05 DNA replication + 0.05 Lipid + 0.2 Cofactor Pool + 20 H2O + 20 ATP => Biomass + 20 ADP + 20 Phosphate